A KEGG organism pathway
Organism: Bordetella genomosp. 8 (Prokaryotes > Bacteria > Betaproteobacteria > Bordetella)
The steps and any description are KEGG's general ones. This genome's genes are matched to them by orthology.

Reaction sequence 1:
(1) ADP => dADP. dADP + Thioredoxin disulfide + H2O <=> Thioredoxin + ADP (R02017, EC 1.17.4.1). Catalysed by ribonucleoside-diphosphate reductase alpha chain: CAL12_24825; ribonucleoside-diphosphate reductase beta chain: CAL12_24830.
(2) dADP <=> dATP. ATP + dADP <=> ADP + dATP (R01137, EC 2.7.4.6). Catalysed by nucleoside-diphosphate kinase: CAL12_09205.
(3) New starting compound: GDP => dGDP. dGDP + Thioredoxin disulfide + H2O <=> GDP + Thioredoxin (R02019, EC 1.17.4.1). Catalysed by ribonucleoside-diphosphate reductase alpha chain: CAL12_24825; ribonucleoside-diphosphate reductase beta chain: CAL12_24830.
(4) dGDP <=> dGTP. ATP + dGDP <=> ADP + dGTP (R01857, EC 2.7.4.6). Catalysed by nucleoside-diphosphate kinase: CAL12_09205.
(5) New starting compound: CDP => dCDP. dCDP + Thioredoxin disulfide + H2O <=> Thioredoxin + CDP (R02024, EC 1.17.4.1). Catalysed by ribonucleoside-diphosphate reductase alpha chain: CAL12_24825; ribonucleoside-diphosphate reductase beta chain: CAL12_24830.
(6) dCDP <=> dCTP. ATP + dCDP <=> ADP + dCTP (R02326, EC 2.7.4.6). Catalysed by nucleoside-diphosphate kinase: CAL12_09205.
(7) New starting compound: UDP <=> dUDP. dUDP + Thioredoxin disulfide + H2O <=> Thioredoxin + UDP (R02018, EC 1.17.4.1). Catalysed by ribonucleoside-diphosphate reductase alpha chain: CAL12_24825; ribonucleoside-diphosphate reductase beta chain: CAL12_24830.
(8) dUDP <=> dUTP. ATP + dUDP <=> ADP + dUTP (R02331, EC 2.7.4.6). Catalysed by nucleoside-diphosphate kinase: CAL12_09205.

Reaction sequence 2:
(1) UDP <=> dUDP. Reaction R02018 (CAL12_24825, CAL12_24830), as in step 7 of reaction sequence 1.
(2) dUDP <=> dUTP. Reaction R02331 (CAL12_09205), as in step 8 of reaction sequence 1.
(3) dUTP => dUMP. dUTP + H2O <=> dUMP + Diphosphate (R02100, EC 3.6.1.23). Catalysed by dUTP diphosphatase: CAL12_17320.
(4) dUMP => dTMP. dUMP + 5,10-Methylenetetrahydrofolate <=> Dihydrofolate + dTMP (R02101, EC 2.1.1.45). Catalysed by thymidylate synthase: CAL12_02685.
(5) dTMP => dTDP. ATP + dTMP <=> ADP + dTDP (R02094, EC 2.7.4.9). Catalysed by dTMP kinase: CAL12_15495.
(6) dTDP <=> dTTP. ATP + dTDP <=> ADP + dTTP (R02093, EC 2.7.4.6). Catalysed by nucleoside-diphosphate kinase: CAL12_09205.

Reaction sequence 3:
(1) IMP => Xanthosine 5'-phosphate. IMP + NAD+ + H2O <=> Xanthosine 5'-phosphate + NADH + H+ (R01130, EC 1.1.1.205). Catalysed by IMP dehydrogenase: CAL12_17035.
(2) Xanthosine 5'-phosphate => GMP. ATP + Xanthosine 5'-phosphate + Ammonia <=> AMP + Diphosphate + GMP (R01230, EC 6.3.5.2). Catalysed by GMP synthase (glutamine-hydrolysing): CAL12_12210, CAL12_17030. Alternatively: ATP + Xanthosine 5'-phosphate + L-Glutamine + H2O <=> AMP + Diphosphate + GMP + L-Glutamate (R01231, EC 6.3.5.2). Catalysed by GMP synthase (glutamine-hydrolysing): CAL12_12210, CAL12_17030.
(3) GMP <=> GDP. ATP + GMP <=> ADP + GDP (R00332, EC 2.7.4.8). Catalysed by guanylate kinase: CAL12_15420.
(4) GDP <=> GTP. ATP + GDP <=> ADP + GTP (R00330, EC 2.7.4.6). Catalysed by nucleoside-diphosphate kinase: CAL12_09205.

Reaction sequence 4:
(1) UMP <=> UDP. ATP + UMP <=> ADP + UDP (R00158, EC 2.7.4.22). Catalysed by uridylate kinase: CAL12_12125.
(2) UDP <=> UTP. ATP + UDP <=> ADP + UTP (R00156, EC 2.7.4.6). Catalysed by nucleoside-diphosphate kinase: CAL12_09205.
(3) UTP => CTP. ATP + UTP + Ammonia <=> ADP + Orthophosphate + CTP (R00571, EC 6.3.4.2). Catalysed by CTP synthase: pyrG (CAL12_08645). Alternatively: ATP + UTP + L-Glutamine + H2O <=> ADP + Orthophosphate + CTP + L-Glutamate (R00573, EC 6.3.4.2). Catalysed by CTP synthase: pyrG.
(4) CTP <=> CDP. ATP + CDP <=> ADP + CTP (R00570, EC 2.7.4.6). Catalysed by nucleoside-diphosphate kinase: CAL12_09205.

Reaction sequence 5 (genes listed for only part of it):
(1) AMP => IMP. Reaction R00181. No gene is listed for this step.
(2) IMP => Inosine. IMP + H2O <=> Inosine + Orthophosphate (R01126, EC 3.1.3.5). Catalysed by 5'-nucleotidase: CAL12_01905; 5'/3'-nucleotidase: CAL12_15980.
(3) From the substrate of step 1: AMP => Adenosine. AMP + H2O <=> Adenosine + Orthophosphate (R00183, EC 3.1.3.5). Catalysed by 5'-nucleotidase: CAL12_01905; 5'/3'-nucleotidase: CAL12_15980.
(4) Adenosine => Inosine. Adenosine + H2O <=> Inosine + Ammonia (R01560, EC 3.5.4.4). Catalysed by purine-nucleoside/S-methyl-5'-thioadenosine phosphorylase / adenosine deaminase: CAL12_19170.
(5) Inosine <=> Hypoxanthine. Inosine + Orthophosphate <=> Hypoxanthine + alpha-D-Ribose 1-phosphate (R01863, EC 2.4.2.1). Catalysed by purine-nucleoside/S-methyl-5'-thioadenosine phosphorylase / adenosine deaminase: CAL12_19170.
(6) Hypoxanthine => Xanthine. Hypoxanthine + NAD+ + H2O <=> Xanthine + NADH + H+ (R01768, EC 1.17.1.4). Catalysed by xanthine dehydrogenase YagR molybdenum-binding subunit: CAL12_20675, CAL12_24335; xanthine dehydrogenase YagS FAD-binding subunit: CAL12_20670, CAL12_24340; xanthine dehydrogenase YagT iron-sulfur-binding subunit: CAL12_20665, CAL12_24345.
(7) Xanthine => Urate. Xanthine + NAD+ + H2O <=> Urate + NADH + H+ (R02103, EC 1.17.1.4). Catalysed by xanthine dehydrogenase YagR molybdenum-binding subunit: CAL12_20675, CAL12_24335; xanthine dehydrogenase YagS FAD-binding subunit: CAL12_20670, CAL12_24340; xanthine dehydrogenase YagT iron-sulfur-binding subunit: CAL12_20665, CAL12_24345.

Reaction sequence 6:
(1) IMP => N6-(1,2-Dicarboxyethyl)-AMP. GTP + IMP + L-Aspartate <=> GDP + Orthophosphate + N6-(1,2-Dicarboxyethyl)-AMP (R01135, EC 6.3.4.4). Catalysed by adenylosuccinate synthase: CAL12_09275, CAL12_16965.
(2) N6-(1,2-Dicarboxyethyl)-AMP => AMP. N6-(1,2-Dicarboxyethyl)-AMP <=> Fumarate + AMP (R01083, EC 4.3.2.2). Catalysed by adenylosuccinate lyase: CAL12_17720.
(3) AMP <=> ADP. ATP + AMP <=> 2 ADP (R00127, EC 2.7.4.3). Catalysed by adenylate kinase: CAL12_17455.
(4) ADP <=> ATP. ATP + NDP <=> ADP + Nucleoside triphosphate (R00331, EC 2.7.4.6). Catalysed by nucleoside-diphosphate kinase: CAL12_09205.

Reaction sequence 7 (genes listed for only part of it):
(1) GMP => Guanosine. GMP + H2O <=> Guanosine + Orthophosphate (R01227, EC 3.1.3.5). Catalysed by 5'-nucleotidase: CAL12_01905; 5'/3'-nucleotidase: CAL12_15980.
(2) Guanosine <=> Guanine. Guanosine + Orthophosphate <=> Guanine + alpha-D-Ribose 1-phosphate (R02147, EC 2.4.2.1). Catalysed by purine-nucleoside/S-methyl-5'-thioadenosine phosphorylase / adenosine deaminase: CAL12_19170.
(3) Guanine => Xanthine. Reaction R01676. No gene is listed for this step.
(4) Xanthine => Urate. Reaction R02103 (CAL12_20675, CAL12_24335, CAL12_20670, CAL12_24340, CAL12_20665, CAL12_24345), as in step 7 of reaction sequence 5.

Further reactions:
- AMP => Adenine. AMP + H2O <=> Adenine + D-Ribose 5-phosphate (R00182, EC 3.2.2.4). Catalysed by AMP nucleosidase: CAL12_15200.
- Adenine <=> AMP. AMP + Diphosphate <=> Adenine + 5-Phospho-alpha-D-ribose 1-diphosphate (R00190, EC 2.4.2.7). Catalysed by adenine phosphoribosyltransferase: CAL12_25690.
- dGTP => Deoxyguanosine. dGTP + H2O <=> Deoxyguanosine + Triphosphate (R01856, EC 3.1.5.1). Catalysed by dGTPase: CAL12_27415.
- dGMP => Deoxyguanosine. dGMP + H2O <=> Deoxyguanosine + Orthophosphate (R01968, EC 3.1.3.5). Catalysed by 5'-nucleotidase: CAL12_01905; 5'/3'-nucleotidase: CAL12_15980.
- dGMP <=> dGDP. ATP + dGMP <=> ADP + dGDP (R02090, EC 2.7.4.8). Catalysed by guanylate kinase: CAL12_15420.
- Cytosine => Uracil. Cytosine + H2O <=> Uracil + Ammonia (R00974, EC 3.5.4.1). Catalysed by cytosine/creatinine deaminase: CAL12_03120, CAL12_24505.
- Uracil => UMP. UMP + Diphosphate <=> Uracil + 5-Phospho-alpha-D-ribose 1-diphosphate (R00966, EC 2.4.2.9). Catalysed by uracil phosphoribosyltransferase: CAL12_04945.
- UMP => Uridine. UMP + H2O <=> Uridine + Orthophosphate (R00963, EC 3.1.3.5). Catalysed by 5'-nucleotidase: CAL12_01905; 5'/3'-nucleotidase: CAL12_15980.
- CMP => Cytidine. CMP + H2O <=> Cytidine + Orthophosphate (R00511, EC 3.1.3.5). Catalysed by 5'-nucleotidase: CAL12_01905; 5'/3'-nucleotidase: CAL12_15980.
- CMP <=> CDP. ATP + CMP <=> ADP + CDP (R00512, EC 2.7.4.25). Catalysed by CMP/dCMP kinase: CAL12_18920.
- dUMP => dUDP. ATP + dUMP <=> ADP + dUDP (R02098, EC 2.7.4.9). Catalysed by dTMP kinase: CAL12_15495.
- dUMP => Deoxyuridine. dUMP + H2O <=> Deoxyuridine + Orthophosphate (R02102, EC 3.1.3.5). Catalysed by 5'-nucleotidase: CAL12_01905; 5'/3'-nucleotidase: CAL12_15980.
- dCMP => Deoxycytidine. dCMP + H2O <=> Deoxycytidine + Orthophosphate (R01664, EC 3.1.3.5). Catalysed by 5'-nucleotidase: CAL12_01905; 5'/3'-nucleotidase: CAL12_15980.
- dCMP <=> dCDP. ATP + dCMP <=> ADP + dCDP (R01665, EC 2.7.4.25). Catalysed by CMP/dCMP kinase: CAL12_18920.
- dCTP => dUTP. dCTP + H2O <=> dUTP + Ammonia (R02325, EC 3.5.4.13). Catalysed by dCTP deaminase: CAL12_02620.
- dTMP => Thymidine. dTMP + H2O <=> Thymidine + Orthophosphate (R01569, EC 3.1.3.5). Catalysed by 5'-nucleotidase: CAL12_01905; 5'/3'-nucleotidase: CAL12_15980.
- Thymidine <=> Thymine. Thymidine + Orthophosphate <=> Thymine + 2-Deoxy-D-ribose 1-phosphate (R01570, EC 2.4.2.4). Catalysed by thymidine phosphorylase: CAL12_24530.
- dTTP => dTMP. dTTP + H2O <=> dTMP + Diphosphate (R11323, EC 3.6.1.-). Catalysed by nucleoside triphosphate pyrophosphatase: CAL12_17890.
- Adenosine <=> AMP. ATP + Adenosine <=> ADP + AMP (R00185, EC 2.7.1.20). Catalysed by adenosine kinase: CAL12_24850.
- Adenosine <=> Adenine. Adenosine + Orthophosphate <=> Adenine + alpha-D-Ribose 1-phosphate (R01561, EC 2.4.2.1). Catalysed by purine-nucleoside/S-methyl-5'-thioadenosine phosphorylase / adenosine deaminase: CAL12_19170.
- Xanthosine 5'-phosphate => Xanthosine. Xanthosine 5'-phosphate + H2O <=> Xanthosine + Orthophosphate (R02719, EC 3.1.3.5). Catalysed by 5'-nucleotidase: CAL12_01905; 5'/3'-nucleotidase: CAL12_15980.
- UTP => UMP. UTP + H2O <=> UMP + Diphosphate (R00662, EC 3.6.1.-). Catalysed by nucleoside triphosphate pyrophosphatase: CAL12_17890.
- CTP => CMP. CTP + H2O <=> CMP + Diphosphate (R00515, EC 3.6.1.-). Catalysed by nucleoside triphosphate pyrophosphatase: CAL12_17890.
- XTP => Xanthosine 5'-phosphate. XTP + H2O <=> Xanthosine 5'-phosphate + Diphosphate (R02720, EC 3.6.1.66). Catalysed by XTP/dITP diphosphohydrolase: CAL12_15320.
- dIDP <=> dITP. ATP + dIDP <=> ADP + dITP (R03530, EC 2.7.4.6). Catalysed by nucleoside-diphosphate kinase: CAL12_09205.
- dITP => 2'-Deoxyinosine 5'-phosphate. dITP + H2O <=> 2'-Deoxyinosine 5'-phosphate + Diphosphate (R03531, EC 3.6.1.66). Catalysed by XTP/dITP diphosphohydrolase: CAL12_15320.
- 2'-Deoxyinosine 5'-phosphate => Deoxyinosine. 2'-Deoxyinosine 5'-phosphate + H2O <=> Deoxyinosine + Orthophosphate (R12958, EC 3.1.3.5). Catalysed by 5'-nucleotidase: CAL12_01905; 5'/3'-nucleotidase: CAL12_15980.
- IDP <=> ITP. ATP + IDP <=> ADP + ITP (R00722, EC 2.7.4.6). Catalysed by nucleoside-diphosphate kinase: CAL12_09205.
- dAMP <=> dADP. ATP + dAMP <=> ADP + dADP (R01547, EC 2.7.4.3). Catalysed by adenylate kinase: CAL12_17455.
- dAMP => Deoxyadenosine. dAMP + H2O <=> Deoxyadenosine + Orthophosphate (R02088, EC 3.1.3.5). Catalysed by 5'-nucleotidase: CAL12_01905; 5'/3'-nucleotidase: CAL12_15980.

The pathway described above: Nucleotide metabolism - Bordetella genomosp. 8
KEGG pathway bgv01232
Class: Pathway map

Modules complete in this genome:
- Adenine ribonucleotide biosynthesis, IMP => ADP,ATP (M00049)
- Guanine ribonucleotide biosynthesis, IMP => GDP,GTP (M00050)
- Pyrimidine ribonucleotide biosynthesis, UMP => UDP/UTP,CDP/CTP (M00052)
- Deoxyribonucleotide biosynthesis, ADP/GDP/CDP/UDP => dATP/dGTP/dCTP/dUTP (M00053)
- Pyrimidine deoxyribonucleotide biosynthesis, UDP => dTTP (M00938)
- Adenine ribonucleotide degradation, AMP => Urate (M00958)
